Galactose metabolism in Schizosaccharomyces pombe (strain 972 / ATCC 24843)
Subsystem of Path2Models BMID000000140858, a genome-scale metabolic model of Schizosaccharomyces pombe (strain 972 / ATCC 24843). It holds 23 reactions and 16 genes.
The model assigns no subsystems; reactions are grouped by the KEGG pathway of their KEGG reaction, so a group may be only a fragment of its pathway. Arrows are two-way because the pipeline did not curate directions.

reaction | equation | compartment | EC | gene rule | PMID
MNXR34277_i: alpha-D-Glucose 1-phosphate 1,6-phosphomutase | alpha-D-glucose 6-phosphate(2-) <=> alpha-D-glucose 1-phosphate(2-) | intracellular | 5.4.2.10, 5.4.2.2, 5.4.2.5, 5.4.2.6, 5.4.2.8 | pgm1 or pgm2 | -
MNXR37123_i: UTP:alpha-D-glucose-1-phosphate uridylyltransferase | H(+) + diphosphate(3-) + UDP-D-glucose(2-) <=> H(+) + UTP (3-) + alpha-D-glucose 1-phosphate(2-) | intracellular | 2.7.7.9 | fyu1 or ugp1 | -
MNXR56013_i: UDP-glucose:alpha-D-galactose-1-phosphate uridylyltransferase | alpha-D-galactose 1-phosphate(2-) + UDP-D-glucose(2-) <=> alpha-D-glucose 1-phosphate(2-) + UDP-alpha-D-galactose | intracellular | 2.7.7.12 | gal7 | -
MNXR55998_i: UDP-glucose 4-epimerase | UDP-D-glucose(2-) <=> UDP-alpha-D-galactose | intracellular | 5.1.3.2 | uge1 or gal10 | -
MNXR55540_i: UTP:alpha-D-galactose-1-phosphate uridylyltransferase | H(+) + diphosphate(3-) + UDP-alpha-D-galactose <=> H(+) + UTP (3-) + alpha-D-galactose 1-phosphate(2-) | intracellular | 2.7.7.10 | gal7 | -
MNXR32659_i: ATP:D-galactose 1-phosphotransferase | H(+) + alpha-D-galactose 1-phosphate(2-) + ADP <=> ATP + D-galactopyranose | intracellular | 2.7.1.6 | gal1 | -
MNXR35877_i: R03634 | raffinose + D-galactopyranose <=> stachyose + H2O | intracellular | 3.2.1.22 | mel1 | -
MNXR59507_i: Stachyose fructohydrolase | stachyose + H2O <=> beta-D-fructofuranose + manninotriose | intracellular | 3.2.1.26 | inv2 or inv1 | -
MNXR59878_i: R05549 | melibiose + D-galactopyranose <=> manninotriose + H2O | intracellular | 3.2.1.22 | mel1 | -
MNXR55928_i: sucrose glucohydrolase | sucrose + H2O <=> beta-D-fructofuranose + D-glucopyranose | intracellular | 3.2.1.10, 3.2.1.20, 3.2.1.26, 3.2.1.48 | agl1 or mal1 | -
MNXR55876_i: Raffinose fructohydrolase | H2O + raffinose <=> melibiose + beta-D-fructofuranose | intracellular | 3.2.1.26 | inv2 or inv1 | -
MNXR31035_i: melibiose galactohydrolase | melibiose + H2O <=> D-glucopyranose + D-galactopyranose | intracellular | 3.2.1.20, 3.2.1.22 | mel1 | -
MNXR32322_i: Raffinose galactohydrolase | H2O + raffinose <=> sucrose + D-galactopyranose | intracellular | 3.2.1.22 | mel1 | -
MNXR31560_i: Galactosylglycerol galactohydrolase | H2O + 3-beta-D-galactosyl-sn-glycerol <=> alditol + D-galactopyranose | intracellular | 3.2.1.22 | mel1 | -
MNXR31168_i: Epimelibiose galactohydrolase | H2O + Epimelibiose <=> D-mannopyranose + D-galactopyranose | intracellular | 3.2.1.22 | mel1 | -
MNXR55703_i: Melibiitol galactohydrolase | H2O + 1-O-β-D-glucopyranosyl-D-mannitol <=> D-glucitol + D-galactopyranose | intracellular | 3.2.1.22 | mel1 | -
MNXR31508_i: 3-O-alpha-D-Galactosyl-1D-myo-inositol galactohydrolase | H2O + alpha-D-galactosyl-(1->3)-1D-myo-inositol <=> myo-inositol + D-galactopyranose | intracellular | 3.2.1.22 | mel1 | -
MNXR59464_i: UTP:D-Tagatose 6-phosphate 1-phosphotransferase | 2 H(+) + D-tagatose 1,6-bisphosphate + UDP <=> UTP (3-) + D-tagatofuranose 6-phosphate(2-) | intracellular | 2.7.1.11 | pfk1 | -
MNXR4173_i: ATP:D-tagatose-6-phosphate 1-phosphotransferase | H(+) + D-tagatose 1,6-bisphosphate + ADP <=> ATP + D-tagatofuranose 6-phosphate(2-) | intracellular | 2.7.1.11, 2.7.1.144, 2.7.1.145, 2.7.1.56 | pfk1 | -
MNXR59463_i: CTP:D-Tagatose 6-phosphate 1-phosphotransferase | 2 H(+) + D-tagatose 1,6-bisphosphate + CDP <=> CTP(3-) + D-tagatofuranose 6-phosphate(2-) | intracellular | 2.7.1.11 | pfk1 | -
MNXR59465_i: ITP:D-Tagatose 6-phosphate 1-phosphotransferase | 2 H(+) + D-tagatose 1,6-bisphosphate + IDP <=> ITP(3-) + D-tagatofuranose 6-phosphate(2-) | intracellular | 2.7.1.11 | pfk1 | -
MNXR14890_i: ATP:alpha-D-glucose 6-phosphotransferase | H(+) + alpha-D-glucose 6-phosphate(2-) + ADP <=> ATP + alpha-D-glucose | intracellular | 2.7.1.1, 2.7.1.2 | hxk1 or hxk2 | -
MNXR14892_i: alpha-D-Glucose 6-phosphate phosphohydrolase | H2O + alpha-D-glucose 6-phosphate(2-) <=> phosphate + alpha-D-glucose | intracellular | 3.1.3.9 | hxk1 or hxk2 | -

Genes: pgm1, pgm2, hxk1, hxk2, fyu1, ugp1, mel1, pfk1, inv2, inv1, agl1, mal1, uge1, gal10, gal7, gal1